AGORA2 Bacillus cereus BAG2O 1: Terpenoid backbone biosynthesis
Organism: Bacillus cereus BAG2O 1
18 reactions and 22 genes.

1. 1-deoxy-D-xylulose 5-phosphate synthase (DXPS), EC 4.1.3.37
   Glyceraldehyde 3-phosphate + H+ + Pyruvate => CO2 + 1-deoxy-D-xylulose 5-phosphate  (cytosol)
   Genes: 1053176.3.4082.peg

2. 1-deoxy-D-xylulose reductoisomerase, reversible (DXPRIr), EC 1.1.1.267
   1-deoxy-D-xylulose 5-phosphate + H+ + NADPH <=> 2-C-methyl-D-erythritol 4-phosphate + NADP+  (cytosol)
   Genes: (ICO_RS15620 or ICO_RS18140) or (WP_016080894.1 or WP_000790358.1)

3. 2-C-methyl-D-erythritol 4-phosphate cytidylyltransferase (MEPCT), EC 2.7.7.60
   2-C-methyl-D-erythritol 4-phosphate + CTP + H+ => 4-(cytidine 5-diphospho)-2-C-methyl-D-erythritol + Diphosphate  (cytosol)
   Genes: WP_016084031.1 or ICO_RS00050

4. 4-(cytidine 5-diphospho)-2-C-methyl-D-erythritol kinase (CDPMEK), EC 2.7.1.148
   4-(cytidine 5-diphospho)-2-C-methyl-D-erythritol + ATP => 2-phospho-4-(cytidine 5-diphospho)-2-C-methyl-D-erythritol + ADP + H+  (cytosol)
   Genes: ICO_RS26680

5. 2-C-methyl-D-erythritol 2,4-cyclodiphosphate synthase (MECDPS), EC 4.6.1.12
   2-phospho-4-(cytidine 5-diphospho)-2-C-methyl-D-erythritol => 2-C-methyl-D-erythritol 2,4-cyclodiphosphate + CMP  (cytosol)
   Genes: WP_016084030.1 or ICO_RS00055

6. 2C-methyl-D-erythritol 2,4 cyclodiphosphate dehydratase (MECDPDH2), EC 1.17.7.1
   2-C-methyl-D-erythritol 2,4-cyclodiphosphate + NADH => 1-hydroxy-2-methyl-2-(E)-butenyl 4-diphosphate + H2O + NAD+  (cytosol)
   Genes: ICO_RS20540

7. 1-hydroxy-2-methyl-2-(E)-butenyl 4-diphosphate reductase (dmpp) (DMPPS), EC 1.17.1.2
   1-hydroxy-2-methyl-2-(E)-butenyl 4-diphosphate + H+ + NADH => Dimethylallyl diphosphate + H2O + NAD+  (cytosol)
   Genes: WP_016080265.1 or ICO_RS20585

8. 4-hydroxy-3-methylbut-2-enyl diphosphate reductase (NADP), reversible (DMPPS2r), EC 1.17.1.2
   1-hydroxy-2-methyl-2-(E)-butenyl 4-diphosphate + H+ + NADPH <=> Dimethylallyl diphosphate + H2O + NADP+  (cytosol)
   Genes: ICO_RS20585 or WP_016080265.1

9. dimethylallyl-diphosphate:leachianone-G 2-dimethylallyltransferase (LCNGDMAT)
   Dimethylallyl diphosphate + Leachianone G <=> Diphosphate + Sophoraflavanone G  (cytosol)
   Genes: ICO_RS17590

10. dimethylallyl-diphosphate:naringenin 8-dimethylallyltransferase (NGNDMAT)
   Dimethylallyl diphosphate + Naringenin <=> Flavaprenin + Diphosphate  (cytosol)
   Genes: ICO_RS14730 or WP_016081044.1 or ICO_RS23420

11. 1-hydroxy-2-methyl-2-(E)-butenyl 4-diphosphate reductase (ipdp) (IPDPS), EC 1.17.1.2
   1-hydroxy-2-methyl-2-(E)-butenyl 4-diphosphate + H+ + NADH => H2O + Isopentenyl diphosphate + NAD+  (cytosol)
   Genes: ICO_RS20585 or WP_016080265.1

12. geranylgeranyltranstransferase (GGTT), EC 2.5.1.81
   2-trans,6-trans,10-trans-geranylgeranyl diphosphate(3-) + Isopentenyl diphosphate => all-trans-Pentaprenyl diphosphate + Diphosphate  (cytosol)
   Genes: (WP_016082261.1 or ICO_RS06915) or (ICO_RS06905 or WP_016082262.1)

13. trans-pentaprenyltranstransferase (PPTT), EC 2.5.1.90
   Isopentenyl diphosphate + all-trans-Pentaprenyl diphosphate => all-trans-Hexaprenyl diphosphate + Diphosphate  (cytosol)
   Genes: (ICO_RS06915 or WP_016082261.1) or (ICO_RS06905 or WP_016082262.1)

14. trans-hexaprenyltranstransferase (HEXTT), EC 2.5.1.30
   all-trans-Hexaprenyl diphosphate + Isopentenyl diphosphate => all-trans-Heptaprenyl diphosphate + Diphosphate  (cytosol)
   Genes: (ICO_RS06915 or WP_016082261.1) and (ICO_RS06905 or WP_016082262.1)

15. all-trans-Heptaprenyltransferase (HETT), EC 2.5.1.90
   all-trans-Heptaprenyl diphosphate + Isopentenyl diphosphate => all-trans-Octaprenyl diphosphate + Diphosphate  (cytosol)

16. prenyl transferase (PREN), EC 2.5.1.30
   Farnesyl diphosphate + 4 Isopentenyl diphosphate => all-trans-Heptaprenyl diphosphate + 4 Diphosphate  (cytosol)

17. isopentenyl-diphosphateNAD(P)+ oxidoreductase (IPDPS2), EC 1.17.1.2
   1-hydroxy-2-methyl-2-(E)-butenyl 4-diphosphate + H+ + NADPH => H2O + Isopentenyl diphosphate + NADP+  (cytosol)
   Genes: ICO_RS20585 or WP_016080265.1

18. S-prenyl-L-cysteine:oxygen oxidoreductase (PCYSOR)
   H2O + O2 + Prenyl-L-cysteine => L-cysteine + Hydrogen peroxide + Prenal  (cytosol)
   Genes: WP_001291883.1

Genes: ICO_RS26680, WP_016080265.1, ICO_RS20585, ICO_RS15620, ICO_RS18140, WP_016080894.1, WP_000790358.1, 1053176.3.4082.peg, WP_016082261.1, ICO_RS06915, ICO_RS06905, WP_016082262.1, ICO_RS17590, ICO_RS20540, WP_016084030.1, ICO_RS00055, WP_016084031.1, ICO_RS00050, ICO_RS14730, WP_016081044.1, ICO_RS23420, WP_001291883.1